Cecum.out.p_ctg.gfa.seq.fa.len.circular.fa.085 (ParkinsonLab/ChickenGIT_modeling): L-valine degradation I
Organism: an organism or community that the file does not name
3 reactions and 1 gene.

reaction | equation | compartment | EC | gene rule | PMID
rxn00671_c0: 2-Methyl-3-oxopropanoate:NAD+ oxidoreductase (CoA-propanoylating) | NAD + CoA + 3-Oxo-2-methylpropanoate -> CO2 + NADH + Propionyl-CoA | cytosol | 1.2.1.27 | Cecum_out_p_ctg_gfa_seq_fa_len_circular__917476_916109 | -
rxn02424_c0: 3-Oxopropanoate:NAD+ oxidoreductase (decarboxylating, CoA-acetylating) | H2O + NAD + CoA + 3-Oxo-2-methylpropanoate -> H+ + NADH + Propionyl-CoA + H2CO3 | cytosol | 1.2.1.27 | Cecum_out_p_ctg_gfa_seq_fa_len_circular__917476_916109 | -
rxn15094_c0: (S)-Methylmalonate semialdehyde:NAD+ oxidoreductase (CoA-propanoylating) | NAD + CoA + (2S)-2-methyl-3-oxopropanoate -> CO2 + NADH + Propionyl-CoA | cytosol | 1.2.1.27 | Cecum_out_p_ctg_gfa_seq_fa_len_circular__917476_916109 | -